One subsystem of Path2Models BMID000000140885, a genome-scale metabolic model of Vibrio cholerae serotype O1 (strain ATCC 39315 / El Tor Inaba N16961): 18 reactions and 17 genes.
The model assigns no subsystems; reactions are grouped by the KEGG pathway of their KEGG reaction, so a group may be only a fragment of its pathway. Arrows are two-way because the pipeline did not curate directions.

- CoA + acetoacetyl-CoA(4-) ⇌ 2 acetyl-CoA(4-) in the intracellular. Acetyl-CoA:acetyl-CoA C-acetyltransferase (EC 2.3.1.16, 2.3.1.9), encoded by VCA0690.
- CoA + 2-methylacetoacetyl-CoA(4-) ⇌ acetyl-CoA(4-) + propionyl-CoA(4-) in the intracellular. acetyl-CoA:propanoyl-CoA 2-C-acetyltransferase (EC 2.3.1.16, 2.3.1.9), encoded by VC1046 or VC2759.
- H2O + 3-methylbut-2-enoyl-CoA ⇌ 3-hydroxyisovaleryl-CoA in the intracellular. 3-Hydroxyisopentyl-CoA hydro-lyase (EC 4.2.1.17), encoded by VC1047 or VC2758.
- H2O + 2-methylbut-2-enoyl-CoA ⇌ (2S,3S)-3-hydroxy-2-methylbutanoyl-CoA(4-) in the intracellular. (2S,3S)-3-Hydroxy-2-methylbutanoyl-CoA hydro-liase (EC 4.2.1.17), encoded by VC1047 or VC2758.
- H(+) + NADH(2-) + 2-methylacetoacetyl-CoA(4-) ⇌ (2S,3S)-3-hydroxy-2-methylbutanoyl-CoA(4-) + NAD(+) in the intracellular. (2S,3S)-3-hydroxy-2-methylbutanoyl-CoA:NAD+ oxidoreductase (EC 1.1.1.178, 1.1.1.35), encoded by VC1047 or VC2758.
- H(+) + NADH(2-) + Enzyme N6-(lipoyl)lysine ⇌ dihydrolipoylprotein + NAD(+) in the intracellular. enzyme N6-(dihydrolipoyl)lysine:NAD+ oxidoreductase (EC 1.8.1.4), encoded by VC2412 or VC2638 or VC2086 or VC2087 or VC2413 or VC2414.
- dihydrolipoylprotein + 2-methylbutanoyl-CoA ⇌ CoA + [Dihydrolipoyllysine-residue (2-methylpropanoyl)transferase] S-(2-methylbutanoyl)dihydrolipoyllysine in the intracellular. (S)-2-methylbutanoyl-CoA:enzyme N6-(dihydrolipoyl)lysine S-(2-methylbutanoyl)transferase (EC 2.3.1.168), encoded by VC2412 or VC2638.
- H(+) + [Dihydrolipoyllysine-residue (2-methylpropanoyl)transferase] S-(2-methylbutanoyl)dihydrolipoyllysine + Thiamine diphosphate ⇌ 2-Methyl-1-hydroxybutyl-TPP + Enzyme N6-(lipoyl)lysine in the intracellular. R07604 (EC 1.2.4.4), encoded by VC2412 or VC2638.
- 2 H(+) + (S)-3-methyl-2-oxovalerate + Thiamine diphosphate ⇌ CO(2) + 2-Methyl-1-hydroxybutyl-TPP in the intracellular. R07603 (EC 1.2.4.4), encoded by VC2412 or VC2638.
- 3-hydroxy-2-isobutyrate + NAD(+) ⇌ H(+) + NADH(2-) + (S)-methylmalonate semialdehyde in the intracellular. 3-Hydroxy-2-methylpropanoate:NAD+ oxidoreductase (EC 1.1.1.31, 1.1.1.35), encoded by VC1047 or VC2758 or VCA0007.
- H2O + NAD(+) + (S)-methylmalonate semialdehyde ⇌ 2 H(+) + NADH(2-) + methylmalonate(2-) in the intracellular. (S)-Methylmalonate semialdehyde:NAD+ oxidoreductase (EC 1.2.1.3), encoded by VC0819 or VC1819.
- H(+) + NADH(2-) + NH4(+) + 4-methyl-2-oxopentanoate ⇌ L-leucine zwitterion + H2O + NAD(+) in the intracellular. L-leucine:NAD+ oxidoreductase (deaminating) (EC 1.4.1.9), encoded by VC0029.
- 4-methyl-2-oxopentanoate + L-glutamate ⇌ L-leucine zwitterion + 2-oxoglutarate in the intracellular. L-Leucine:2-oxoglutarate aminotransferase (EC 2.6.1.42, 2.6.1.6, 2.6.1.67), encoded by VC0029.
- 3-methyl-2-oxobutanoate + L-glutamate ⇌ L-valine zwitterion + 2-oxoglutarate in the intracellular. L-Valine:2-oxoglutarate aminotransferase (EC 2.6.1.42, 2.6.1.6), encoded by VC0029 or VC0019 or VC1977.
- 2-oxoglutarate + L-isoleucine zwitterion ⇌ (S)-3-methyl-2-oxovalerate + L-glutamate in the intracellular. L-Isoleucine:2-oxoglutarate aminotransferase (EC 2.6.1.42, 2.6.1.67), encoded by VC0029.
- H2O + L-isoleucine zwitterion + dioxygen ⇌ NH4(+) + hydrogen peroxide + (S)-3-methyl-2-oxovalerate in the intracellular. L-Isoleucine:oxygen oxidoreductase (deaminating) (EC 1.4.3.2), encoded by VC0029.
- H(+) + NADH(2-) + NH4(+) + 3-methyl-2-oxobutanoate ⇌ L-valine zwitterion + H2O + NAD(+) in the intracellular. L-Valine:NAD+ oxidoreductase(deaminating) (EC 1.4.1.23, 1.4.1.9), encoded by VC0019 or VC0029 or VC1977.
- H2O + methacrylyl-CoA ⇌ (S)-3-hydroxyisobutyryl-CoA in the intracellular. (S)-3-Hydroxyisobutyryl-CoA hydro-lyase (EC 4.2.1.17), encoded by VC1047 or VC2758.

Subsystem: Valine, leucine and isoleucine degradation